De Novo Triacylglycerol Biosynthesis TG(22:2(13Z,16Z)/24:0/24:0) (SMP0068345, PW069355)

Organism: Mus musculus
Category: Metabolite Pathway / Metabolic

Description:
A triglyceride (TG, triacylglycerol, TAG, or triacylglyceride) is an ester derived from glycerol and three fatty acids. Triglycerides are the main constituents of body fat in humans and other animals, as well as vegetable fat. They are also present in the blood to enable the bidirectional transference of adipose fat and blood glucose from the liver, and are a major component of human skin oils (Wikipedia). De novo biosynthesis of triglycerides is also known as the phosphatidic acid pathway, and it is mainly associated with the liver and adipose tissue. All membrane-localized enzymes are coloured dark green in the image. First, dihydroxyacetone phosphate (or glycerone phosphate) from glycolysis is used by the cytosolic enzyme glycerol-3-phosphate dehydrogenase [NAD(+)] to synthesize sn-glycerol 3-phosphate. Second, the mitochondrial outer membrane enzyme glycerol-3-phosphate acyltransferase esterifies an acyl-group to the sn-1 position of sn-glycerol 3-phosphate to form 1-acyl-sn-glycerol 3-phosphate (lysophosphatidic acid or LPA). The next three steps are localized to the endoplasmic reticulum membrane. The enzyme 1-acyl-sn-glycerol-3-phosphate acyltransferase converts LPA into phosphatidic acid (1,2-diacyl-sn-glycerol 3-phosphate) by esterifying an acyl-group to the sn-2 position of the glycerol backbone. Next, magnesium-dependent phosphatidate phosphatase catalyzes the conversion of phosphatidic acid into diacylglycerol. Last, the enzyme diacylglycerol O-acyltransferase synthesizes triacylglycerol from diacylglycerol and a fatty acyl-CoA.

Reactions:
1. NADH + Dihydroxyacetone phosphate + Hydrogen Ion => NAD + Glycerol 3-phosphate; enzyme: Glycerol-3-phosphate dehydrogenase [NAD(+)], cytoplasmic (Gpd1)
2. Docosadienoyl-CoA + Glycerol 3-phosphate => Coenzyme A + LPA(22:2(13Z,16Z)/0:0); enzyme: Glycerol-3-phosphate acyltransferase 1, mitochondrial (Gpam)
3. Transport: LPA(22:2(13Z,16Z)/0:0) [Mitochondrial Outer Membrane] => LPA(22:2(13Z,16Z)/0:0) [Endoplasmic Reticulum Membrane]
4. Tetracosanoyl-CoA + LPA(22:2(13Z,16Z)/0:0) => Coenzyme A + PA(22:2(13Z,16Z)/24:0); enzyme: 1-acyl-sn-glycerol-3-phosphate acyltransferase beta (Agpat2)
5. Water + PA(22:2(13Z,16Z)/24:0) => Phosphate + DG(22:2(13Z,16Z)/24:0/0:0); enzyme: Phosphatidate phosphatase LPIN1 (Lpin1)
6. Tetracosanoyl-CoA + DG(22:2(13Z,16Z)/24:0/0:0) => Coenzyme A + TG(22:2(13Z,16Z)/24:0/24:0); enzyme: Diacylglycerol O-acyltransferase 1 (Dgat1)

Linked pathways:
Glycolysis via Dihydroxyacetone phosphate

Proteins:
Diacylglycerol O-acyltransferase 1 (Dgat1, Q9Z2A7); Glycerol-3-phosphate acyltransferase 1, mitochondrial (Gpam, Q61586); Phosphatidate phosphatase LPIN1 (Lpin1, Q91ZP3); 1-acyl-sn-glycerol-3-phosphate acyltransferase beta (Agpat2, Q8K3K7); Glycerol-3-phosphate dehydrogenase [NAD(+)], cytoplasmic (Gpd1, P13707)

Metabolites:
Coenzyme A; DG(22:2(13Z,16Z)/24:0/0:0); Dihydroxyacetone phosphate; Docosadienoyl-CoA; Glycerol 3-phosphate; Hydrogen Ion; LPA(22:2(13Z,16Z)/0:0); NAD; NADH; PA(22:2(13Z,16Z)/24:0); Phosphate; TG(22:2(13Z,16Z)/24:0/24:0); Tetracosanoyl-CoA; Water

References:
PMID 8944226, PMID 3027100, PMID 3755721, PMID 3015943, PMID 11792863, PMID 11138012, PMID 16141072